# Purine metabolism - Janthinobacterium sp. LM6
KEGG pathway jal00230
Organism: Janthinobacterium sp. LM6 (Prokaryotes > Bacteria > Betaproteobacteria > Janthinobacterium)
Projected from a reference pathway through KEGG orthologs, so not all of it need apply to this organism.
Class: Metabolism > Nucleotide metabolism

[De novo purine biosynthesis, PRPP + glutamine => IMP (module M00048, complete in this genome)]
1. 5-Phospho-alpha-D-ribose 1-diphosphate + L-Glutamine => 5-Phosphoribosylamine. 5-Phosphoribosylamine + Diphosphate + L-Glutamate <=> L-Glutamine + 5-Phospho-alpha-D-ribose 1-diphosphate + H2O (R01072, EC 2.4.2.14). Catalysed by amidophosphoribosyltransferase: BZG29_21905.
2. 5-Phosphoribosylamine => 5'-Phosphoribosylglycinamide. ATP + 5-Phosphoribosylamine + Glycine <=> ADP + Orthophosphate + 5'-Phosphoribosylglycinamide (R04144, EC 6.3.4.13). Catalysed by phosphoribosylamine---glycine ligase: BZG29_24060.
3. 5'-Phosphoribosylglycinamide => 5'-Phosphoribosyl-N-formylglycinamide. 10-Formyltetrahydrofolate + 5'-Phosphoribosylglycinamide <=> Tetrahydrofolate + 5'-Phosphoribosyl-N-formylglycinamide (R04325, EC 2.1.2.2). Catalysed by phosphoribosylglycinamide formyltransferase 1: BZG29_23455. Alternatively: Formate + ATP + 5'-Phosphoribosylglycinamide <=> ADP + Orthophosphate + 5'-Phosphoribosyl-N-formylglycinamide (R06974, EC 6.3.1.21). Catalysed by phosphoribosylglycinamide formyltransferase 2: BZG29_14695.
4. 5'-Phosphoribosyl-N-formylglycinamide => 2-(Formamido)-N1-(5'-phosphoribosyl)acetamidine. ATP + 5'-Phosphoribosyl-N-formylglycinamide + L-Glutamine + H2O <=> ADP + Orthophosphate + 2-(Formamido)-N1-(5'-phosphoribosyl)acetamidine + L-Glutamate (R04463, EC 6.3.5.3). Catalysed by phosphoribosylformylglycinamidine synthase: BZG29_14485.
5. 2-(Formamido)-N1-(5'-phosphoribosyl)acetamidine => Aminoimidazole ribotide. ATP + 2-(Formamido)-N1-(5'-phosphoribosyl)acetamidine <=> ADP + Orthophosphate + Aminoimidazole ribotide (R04208, EC 6.3.3.1). Catalysed by phosphoribosylformylglycinamidine cyclo-ligase: BZG29_26355.
6. Aminoimidazole ribotide => 5-Carboxyamino-1-(5-phospho-D-ribosyl)imidazole. ATP + Aminoimidazole ribotide + HCO3- <=> ADP + Orthophosphate + 5-Carboxyamino-1-(5-phospho-D-ribosyl)imidazole (R07404, EC 6.3.4.18). Catalysed by 5-(carboxyamino)imidazole ribonucleotide synthase: BZG29_26200.
7. 5-Carboxyamino-1-(5-phospho-D-ribosyl)imidazole <=> 1-(5-Phospho-D-ribosyl)-5-amino-4-imidazolecarboxylate (R07405, EC 5.4.99.18). Catalysed by 5-(carboxyamino)imidazole ribonucleotide mutase: BZG29_26205.
8. 1-(5-Phospho-D-ribosyl)-5-amino-4-imidazolecarboxylate <=> 1-(5'-Phosphoribosyl)-5-amino-4-(N-succinocarboxamide)-imidazole. ATP + 1-(5-Phospho-D-ribosyl)-5-amino-4-imidazolecarboxylate + L-Aspartate <=> ADP + Orthophosphate + 1-(5'-Phosphoribosyl)-5-amino-4-(N-succinocarboxamide)-imidazole (R04591, EC 6.3.2.6). Catalysed by phosphoribosylaminoimidazole-succinocarboxamide synthase: BZG29_26210.
9. 1-(5'-Phosphoribosyl)-5-amino-4-(N-succinocarboxamide)-imidazole <=> 1-(5'-Phosphoribosyl)-5-amino-4-imidazolecarboxamide. 1-(5'-Phosphoribosyl)-5-amino-4-(N-succinocarboxamide)-imidazole <=> Fumarate + 1-(5'-Phosphoribosyl)-5-amino-4-imidazolecarboxamide (R04559, EC 4.3.2.2). Catalysed by adenylosuccinate lyase: BZG29_27105.
10. 1-(5'-Phosphoribosyl)-5-amino-4-imidazolecarboxamide => 1-(5'-Phosphoribosyl)-5-formamido-4-imidazolecarboxamide. 10-Formyltetrahydrofolate + 1-(5'-Phosphoribosyl)-5-amino-4-imidazolecarboxamide <=> Tetrahydrofolate + 1-(5'-Phosphoribosyl)-5-formamido-4-imidazolecarboxamide (R04560, EC 2.1.2.3). Catalysed by phosphoribosylaminoimidazolecarboxamide formyltransferase / IMP cyclohydrolase: BZG29_04990.
11. 1-(5'-Phosphoribosyl)-5-formamido-4-imidazolecarboxamide <=> IMP. IMP + H2O <=> 1-(5'-Phosphoribosyl)-5-formamido-4-imidazolecarboxamide (R01127, EC 3.5.4.10). Catalysed by phosphoribosylaminoimidazolecarboxamide formyltransferase / IMP cyclohydrolase: BZG29_04990.

[Adenine ribonucleotide degradation, AMP => Urate (module M00958, complete in this genome)]
1. AMP => IMP. Reaction R00181. No gene is listed for this step.
2. IMP => Inosine. IMP + H2O <=> Inosine + Orthophosphate (R01126, EC 3.1.3.5). Catalysed by 5'-nucleotidase: BZG29_06000, BZG29_17830; 5'/3'-nucleotidase: BZG29_21330.
3. From the substrate of step 1: AMP => Adenosine. AMP + H2O <=> Adenosine + Orthophosphate (R00183, EC 3.1.3.5). Catalysed by 5'-nucleotidase: BZG29_06000, BZG29_17830; 5'/3'-nucleotidase: BZG29_21330.
4. Adenosine => Inosine. Adenosine + H2O <=> Inosine + Ammonia (R01560, EC 3.5.4.4). Catalysed by adenosine deaminase: BZG29_05990; purine-nucleoside/S-methyl-5'-thioadenosine phosphorylase / adenosine deaminase: BZG29_17900.
5. Inosine <=> Hypoxanthine. Inosine + Orthophosphate <=> Hypoxanthine + alpha-D-Ribose 1-phosphate (R01863, EC 2.4.2.1). Catalysed by purine-nucleoside phosphorylase: BZG29_06060; purine-nucleoside/S-methyl-5'-thioadenosine phosphorylase / adenosine deaminase: BZG29_17900; purine/pyrimidine-nucleoside phosphorylase: BZG29_08550.
6. Hypoxanthine => Xanthine. Hypoxanthine + NAD+ + H2O <=> Xanthine + NADH + H+ (R01768, EC 1.17.1.4). Catalysed by xanthine dehydrogenase YagR molybdenum-binding subunit: BZG29_13660; xanthine dehydrogenase YagS FAD-binding subunit: BZG29_13655; xanthine dehydrogenase small subunit: BZG29_05970; xanthine dehydrogenase large subunit: BZG29_05975; xanthine dehydrogenase YagT iron-sulfur-binding subunit: BZG29_13650.
7. Xanthine => Urate. Xanthine + NAD+ + H2O <=> Urate + NADH + H+ (R02103, EC 1.17.1.4). Catalysed by xanthine dehydrogenase YagR molybdenum-binding subunit: BZG29_13660; xanthine dehydrogenase YagS FAD-binding subunit: BZG29_13655; xanthine dehydrogenase small subunit: BZG29_05970; xanthine dehydrogenase large subunit: BZG29_05975; xanthine dehydrogenase YagT iron-sulfur-binding subunit: BZG29_13650.

[Guanine ribonucleotide biosynthesis, IMP => GDP,GTP (module M00050, complete in this genome)]
1. IMP => Xanthosine 5'-phosphate. IMP + NAD+ + H2O <=> Xanthosine 5'-phosphate + NADH + H+ (R01130, EC 1.1.1.205). Catalysed by IMP dehydrogenase: BZG29_13280.
2. Xanthosine 5'-phosphate => GMP. ATP + Xanthosine 5'-phosphate + Ammonia <=> AMP + Diphosphate + GMP (R01230, EC 6.3.5.2). Catalysed by GMP synthase (glutamine-hydrolysing): BZG29_04395, BZG29_13285. Alternatively: ATP + Xanthosine 5'-phosphate + L-Glutamine + H2O <=> AMP + Diphosphate + GMP + L-Glutamate (R01231, EC 6.3.5.2). Catalysed by GMP synthase (glutamine-hydrolysing): BZG29_04395, BZG29_13285.
3. GMP <=> GDP. ATP + GMP <=> ADP + GDP (R00332, EC 2.7.4.8). Catalysed by guanylate kinase: BZG29_22730.
4. GDP <=> GTP. ATP + GDP <=> ADP + GTP (R00330, EC 2.7.4.6). Catalysed by nucleoside-diphosphate kinase: BZG29_21280.

[Adenine ribonucleotide biosynthesis, IMP => ADP,ATP (module M00049, complete in this genome)]
1. IMP => N6-(1,2-Dicarboxyethyl)-AMP. GTP + IMP + L-Aspartate <=> GDP + Orthophosphate + N6-(1,2-Dicarboxyethyl)-AMP (R01135, EC 6.3.4.4). Catalysed by adenylosuccinate synthase: BZG29_21205.
2. N6-(1,2-Dicarboxyethyl)-AMP => AMP. N6-(1,2-Dicarboxyethyl)-AMP <=> Fumarate + AMP (R01083, EC 4.3.2.2). Catalysed by adenylosuccinate lyase: BZG29_27105.
3. AMP <=> ADP. ATP + AMP <=> 2 ADP (R00127, EC 2.7.4.3). Catalysed by adenylate kinase: BZG29_07980.
4. ADP <=> ATP. ATP + NDP <=> ADP + Nucleoside triphosphate (R00331, EC 2.7.4.6). Catalysed by nucleoside-diphosphate kinase: BZG29_21280.

[Deoxyribonucleotide biosynthesis, ADP/GDP/CDP/UDP => dATP/dGTP/dCTP/dUTP (module M00053, complete in this genome)]
1. ADP => dADP. dADP + Thioredoxin disulfide + H2O <=> Thioredoxin + ADP (R02017, EC 1.17.4.1). Catalysed by ribonucleoside-diphosphate reductase alpha chain: BZG29_25170; ribonucleoside-diphosphate reductase beta chain: BZG29_25165.
2. dADP <=> dATP. ATP + dADP <=> ADP + dATP (R01137, EC 2.7.4.6). Catalysed by nucleoside-diphosphate kinase: BZG29_21280.
3. New starting compound: GDP => dGDP. dGDP + Thioredoxin disulfide + H2O <=> GDP + Thioredoxin (R02019, EC 1.17.4.1). Catalysed by ribonucleoside-diphosphate reductase alpha chain: BZG29_25170; ribonucleoside-diphosphate reductase beta chain: BZG29_25165.
4. dGDP <=> dGTP. ATP + dGDP <=> ADP + dGTP (R01857, EC 2.7.4.6). Catalysed by nucleoside-diphosphate kinase: BZG29_21280.
5. New starting compound: CDP => dCDP. dCDP + Thioredoxin disulfide + H2O <=> Thioredoxin + CDP (R02024, EC 1.17.4.1). Catalysed by ribonucleoside-diphosphate reductase alpha chain: BZG29_25170; ribonucleoside-diphosphate reductase beta chain: BZG29_25165.
6. dCDP => dCTP. ATP + dCDP <=> ADP + dCTP (R02326, EC 2.7.4.6). Catalysed by nucleoside-diphosphate kinase: BZG29_21280.
7. New starting compound: UDP => dUDP. dUDP + Thioredoxin disulfide + H2O <=> Thioredoxin + UDP (R02018, EC 1.17.4.1). Catalysed by ribonucleoside-diphosphate reductase alpha chain: BZG29_25170; ribonucleoside-diphosphate reductase beta chain: BZG29_25165.
8. dUDP => dUTP. ATP + dUDP <=> ADP + dUTP (R02331, EC 2.7.4.6). Catalysed by nucleoside-diphosphate kinase: BZG29_21280.

[Guanine ribonucleotide degradation, GMP => Urate (module M00959, complete in this genome)]
1. GMP => Guanosine. GMP + H2O <=> Guanosine + Orthophosphate (R01227, EC 3.1.3.5). Catalysed by 5'-nucleotidase: BZG29_06000, BZG29_17830; 5'/3'-nucleotidase: BZG29_21330.
2. Guanosine <=> Guanine. Guanosine + Orthophosphate <=> Guanine + alpha-D-Ribose 1-phosphate (R02147, EC 2.4.2.1). Catalysed by purine-nucleoside phosphorylase: BZG29_06060; purine-nucleoside/S-methyl-5'-thioadenosine phosphorylase / adenosine deaminase: BZG29_17900; purine/pyrimidine-nucleoside phosphorylase: BZG29_08550.
3. Guanine => Xanthine. Guanine + H2O <=> Xanthine + Ammonia (R01676, EC 3.5.4.3). Catalysed by guanine deaminase: BZG29_05985.
4. Xanthine => Urate. Reaction R02103 (BZG29_13660, BZG29_13655, BZG29_05970, BZG29_05975, BZG29_13650), as in step 7 of module M00958.

[Further reactions]
  5-Hydroxyisourate => 5-Hydroxy-2-oxo-4-ureido-2,5-dihydro-1H-imidazole-5-carboxylate. 5-Hydroxyisourate + H2O <=> 5-Hydroxy-2-oxo-4-ureido-2,5-dihydro-1H-imidazole-5-carboxylate (R06601, EC 3.5.2.17). Catalysed by 5-hydroxyisourate hydrolase: BZG29_00120, BZG29_05960.
  (S)-Allantoin <=> Allantoate. (S)-Allantoin + H2O <=> Allantoate (R02425, EC 3.5.2.5). Catalysed by allantoinase: BZG29_05965.
  D-Ribose 5-phosphate => 5-Phospho-alpha-D-ribose 1-diphosphate. ATP + D-Ribose 5-phosphate <=> AMP + 5-Phospho-alpha-D-ribose 1-diphosphate (R01049, EC 2.7.6.1). Catalysed by ribose-phosphate pyrophosphokinase: BZG29_03500.
  AMP => Adenine. AMP + H2O <=> Adenine + D-Ribose 5-phosphate (R00182, EC 3.2.2.4). Catalysed by AMP nucleosidase: BZG29_22145; pyrimidine/purine-5'-nucleotide nucleosidase: BZG29_17755.
  Adenine => Hypoxanthine. Adenine + H2O <=> Hypoxanthine + Ammonia (R01244, EC 3.5.4.2). Catalysed by adenine deaminase: BZG29_23135.
  Hypoxanthine => IMP. IMP + Diphosphate <=> Hypoxanthine + 5-Phospho-alpha-D-ribose 1-diphosphate (R01132, EC 2.4.2.8). Catalysed by hypoxanthine phosphoribosyltransferase: BZG29_01815.
  Adenine <=> Deoxyadenosine. Deoxyadenosine + Orthophosphate <=> Adenine + 2-Deoxy-D-ribose 1-phosphate (R02557, EC 2.4.2.1). Catalysed by purine-nucleoside phosphorylase: BZG29_06060.
  dAMP <=> dADP. ATP + dAMP <=> ADP + dADP (R01547, EC 2.7.4.3). Catalysed by adenylate kinase: BZG29_07980.
  dAMP <=> Deoxyadenosine. dAMP + H2O <=> Deoxyadenosine + Orthophosphate (R02088, EC 3.1.3.5, 3.1.3.89). Catalysed by 5'-nucleotidase: BZG29_06000, BZG29_17830; 5'/3'-nucleotidase: BZG29_21330; 5'-nucleotidase: BZG29_19505.
  Deoxyadenosine => Deoxyinosine. Deoxyadenosine + H2O <=> Deoxyinosine + Ammonia (R02556, EC 3.5.4.4). Catalysed by adenosine deaminase: BZG29_05990.
  Deoxyinosine <=> Hypoxanthine. Deoxyinosine + Orthophosphate <=> Hypoxanthine + 2-Deoxy-D-ribose 1-phosphate (R02748, EC 2.4.2.1). Catalysed by purine-nucleoside phosphorylase: BZG29_06060.
  Adenosine <=> AMP. ATP + Adenosine <=> ADP + AMP (R00185, EC 2.7.1.20). Catalysed by adenosine kinase: BZG29_25140.
  Adenosine <=> Adenine. Adenosine + Orthophosphate <=> Adenine + alpha-D-Ribose 1-phosphate (R01561, EC 2.4.2.1). Catalysed by purine-nucleoside phosphorylase: BZG29_06060; purine-nucleoside/S-methyl-5'-thioadenosine phosphorylase / adenosine deaminase: BZG29_17900; purine/pyrimidine-nucleoside phosphorylase: BZG29_08550.
  Xanthine => Xanthosine 5'-phosphate. Xanthosine 5'-phosphate + Diphosphate <=> Xanthine + 5-Phospho-alpha-D-ribose 1-diphosphate (R02142, EC 2.4.2.8). Catalysed by hypoxanthine phosphoribosyltransferase: BZG29_01815.
  Xanthosine 5'-phosphate => Xanthosine. Xanthosine 5'-phosphate + H2O <=> Xanthosine + Orthophosphate (R02719, EC 3.1.3.5). Catalysed by 5'-nucleotidase: BZG29_06000, BZG29_17830; 5'/3'-nucleotidase: BZG29_21330.
  Xanthosine <=> Xanthine. Xanthosine + Orthophosphate <=> Xanthine + alpha-D-Ribose 1-phosphate (R02297, EC 2.4.2.1). Catalysed by purine-nucleoside phosphorylase: BZG29_06060; purine/pyrimidine-nucleoside phosphorylase: BZG29_08550.
  Urea => HCO3- + Ammonia. Urea + 2 H2O <=> HCO3- + 2 Ammonia (R13420, EC 3.5.1.5). Catalysed by urease subunit alpha: BZG29_18925; urease subunit beta: BZG29_18930; urease subunit gamma: BZG29_18935.
  P1,P4-Bis(5'-adenosyl)tetraphosphate => ADP. P1,P4-Bis(5'-adenosyl)tetraphosphate + H2O <=> 2 ADP (R00125, EC 3.6.1.41). Catalysed by bis(5'-nucleosyl)-tetraphosphatase (symmetrical): BZG29_24950.
  ATP => 3',5'-Cyclic AMP. ATP <=> 3',5'-Cyclic AMP + Diphosphate (R00089, EC 4.6.1.1). Catalysed by adenylate cyclase: BZG29_21840, BZG29_21460.
  ATP => dATP. ATP + Formate <=> dATP + CO2 + H2O (R11634, EC 1.1.98.6). Catalysed by ribonucleoside-triphosphate reductase (formate): BZG29_11270.
  Guanine => GMP. GMP + Diphosphate <=> Guanine + 5-Phospho-alpha-D-ribose 1-diphosphate (R01229, EC 2.4.2.8). Catalysed by hypoxanthine phosphoribosyltransferase: BZG29_01815.
  dGTP => dGMP. dGTP + H2O <=> dGMP + Diphosphate (R01855, EC 3.6.1.-). Catalysed by XTP/dITP diphosphohydrolase: BZG29_22710.
  dGMP <=> Deoxyguanosine. dGMP + H2O <=> Deoxyguanosine + Orthophosphate (R01968, EC 3.1.3.5, 3.1.3.89). Catalysed by 5'-nucleotidase: BZG29_06000, BZG29_17830; 5'/3'-nucleotidase: BZG29_21330; 5'-nucleotidase: BZG29_19505.
  dGMP <=> dGDP. ATP + dGMP <=> ADP + dGDP (R02090, EC 2.7.4.8). Catalysed by guanylate kinase: BZG29_22730.
  N6-Succino-2-amino-2'-deoxyadenylate => dZMP. N6-Succino-2-amino-2'-deoxyadenylate <=> dZMP + Fumarate (R12851, EC 4.3.2.2). Catalysed by adenylosuccinate lyase: BZG29_27105.
  dZMP => dZDP. dZMP + ATP <=> dZDP + ADP (R12852, EC 2.7.4.8). Catalysed by guanylate kinase: BZG29_22730.
  dZDP => dZTP. dZDP + ATP <=> dZTP + ADP (R12853, EC 2.7.4.6). Catalysed by nucleoside-diphosphate kinase: BZG29_21280.
  Deoxyguanosine <=> Guanine. Deoxyguanosine + Orthophosphate <=> Guanine + 2-Deoxy-D-ribose 1-phosphate (R01969, EC 2.4.2.1). Catalysed by purine-nucleoside phosphorylase: BZG29_06060.
  dGTP => Deoxyguanosine. dGTP + H2O <=> Deoxyguanosine + Triphosphate (R01856, EC 3.1.5.1). Catalysed by dGTPase: BZG29_03435.
  GTP => Guanosine 3'-diphosphate 5'-triphosphate. ATP + GTP <=> AMP + Guanosine 3'-diphosphate 5'-triphosphate (R00429, EC 2.7.6.5). Catalysed by GTP pyrophosphokinase: BZG29_12910; GTP diphosphokinase / guanosine-3',5'-bis(diphosphate) 3'-diphosphatase: BZG29_22740.
  Guanosine 3'-diphosphate 5'-triphosphate <=> Guanosine 3',5'-bis(diphosphate). Guanosine 3'-diphosphate 5'-triphosphate + H2O <=> Guanosine 3',5'-bis(diphosphate) + Orthophosphate (R03409, EC 3.6.1.11, 3.6.1.40). Catalysed by exopolyphosphatase / guanosine-5'-triphosphate,3'-diphosphate pyrophosphatase: BZG29_11945.
  Guanosine 3',5'-bis(diphosphate) <=> GDP. Guanosine 3',5'-bis(diphosphate) + H2O <=> GDP + Diphosphate (R00336, EC 3.1.7.2). Catalysed by GTP diphosphokinase / guanosine-3',5'-bis(diphosphate) 3'-diphosphatase: BZG29_22740.
  GTP => 3',5'-Cyclic GMP. GTP <=> 3',5'-Cyclic GMP + Diphosphate (R00434, EC 4.6.1.1). Catalysed by adenylate cyclase: BZG29_21840, BZG29_21460.
  GTP => dGTP. GTP + Formate <=> dGTP + CO2 + H2O (R11633, EC 1.1.98.6). Catalysed by ribonucleoside-triphosphate reductase (formate): BZG29_11270.
  IDP <=> ITP. ATP + IDP <=> ADP + ITP (R00722, EC 2.7.4.6). Catalysed by nucleoside-diphosphate kinase: BZG29_21280.
  ITP => IMP. ITP + H2O <=> IMP + Diphosphate (R00720, EC 3.6.1.66). Catalysed by XTP/dITP diphosphohydrolase: BZG29_22710.
  ADP-ribose => D-Ribose 5-phosphate. ADP-ribose + H2O <=> AMP + D-Ribose 5-phosphate (R01054, EC 3.6.1.13, 3.6.1.-). Catalysed by ADP-ribose diphosphatase: BZG29_20635.
  alpha-D-Ribose 1-phosphate <=> D-Ribose 5-phosphate (R01057, EC 5.4.2.2, 5.4.2.7). Catalysed by phosphoglucomutase: BZG29_23690; phosphopentomutase: BZG29_06065; phosphomannomutase / phosphoglucomutase: BZG29_24940.
  XTP => Xanthosine 5'-phosphate. XTP + H2O <=> Xanthosine 5'-phosphate + Diphosphate (R02720, EC 3.6.1.66). Catalysed by XTP/dITP diphosphohydrolase: BZG29_22710.
  dIDP <=> dITP. ATP + dIDP <=> ADP + dITP (R03530, EC 2.7.4.6). Catalysed by nucleoside-diphosphate kinase: BZG29_21280.
  dITP => 2'-Deoxyinosine 5'-phosphate. dITP + H2O <=> 2'-Deoxyinosine 5'-phosphate + Diphosphate (R03531, EC 3.6.1.66). Catalysed by XTP/dITP diphosphohydrolase: BZG29_22710.
  2',3'-Cyclic AMP => 3'-AMP. 2',3'-Cyclic AMP + H2O <=> 3'-AMP (R03537, EC 3.1.4.16). Catalysed by 2',3'-cyclic-nucleotide 2'-phosphodiesterase / 3'-nucleotidase: BZG29_14980, BZG29_17680.
  3'-AMP => Adenosine. 3'-AMP + H2O <=> Adenosine + Orthophosphate (R01562, EC 3.1.3.6). Catalysed by 2',3'-cyclic-nucleotide 2'-phosphodiesterase / 3'-nucleotidase: BZG29_14980, BZG29_17680; 5'/3'-nucleotidase: BZG29_21330.
  2',3'-Cyclic GMP => Guanosine 3'-phosphate. 2',3'-Cyclic GMP + H2O <=> Guanosine 3'-phosphate (R05135, EC 3.1.4.16). Catalysed by 2',3'-cyclic-nucleotide 2'-phosphodiesterase / 3'-nucleotidase: BZG29_14980, BZG29_17680.
  Guanosine 3'-phosphate => Guanosine. Guanosine 3'-phosphate + H2O <=> Guanosine + Orthophosphate (R02148, EC 3.1.3.6). Catalysed by 2',3'-cyclic-nucleotide 2'-phosphodiesterase / 3'-nucleotidase: BZG29_14980, BZG29_17680; 5'/3'-nucleotidase: BZG29_21330.
  Sulfate => Adenylyl sulfate. ATP + Sulfate <=> Diphosphate + Adenylyl sulfate (R00529, EC 2.7.7.4). Catalysed by sulfate adenylyltransferase subunit 1: BZG29_08445; sulfate adenylyltransferase subunit 2: BZG29_08450.
  Adenylyl sulfate => 3'-Phosphoadenylyl sulfate. ATP + Adenylyl sulfate <=> ADP + 3'-Phosphoadenylyl sulfate (R00509, EC 2.7.1.25). Catalysed by adenylylsulfate kinase: BZG29_19420.

[Modules complete in this genome]
  De novo purine biosynthesis, PRPP + glutamine => IMP (M00048)
  Adenine ribonucleotide biosynthesis, IMP => ADP,ATP (M00049)
  Guanine ribonucleotide biosynthesis, IMP => GDP,GTP (M00050)
  Deoxyribonucleotide biosynthesis, ADP/GDP/CDP/UDP => dATP/dGTP/dCTP/dUTP (M00053)
  PRPP biosynthesis, ribose-5P => PRPP (M00005)
  Guanine ribonucleotide degradation, GMP => Urate (M00959)
  Adenine ribonucleotide degradation, AMP => Urate (M00958)
